iQY1018 (faepimnipa/GEMs_bacteria): Reactions with no subsystem (part 2 of 2)
Organism: an organism or community that the file does not name
215 reactions and 124 genes.

- NADPH + H+ + 5-methyl-3-oxo-hexanoyl-ACP <-> NADP + 5-methyl-3-hydroxy-hexanoyl-ACP in the cytosol. 5-methyl-3-oxo-hexanoyl-ACP:NADP+ oxidoreductase (EC 1.1.1.0), encoded by PST_2622 or PST_3149 or PST_2000 or PST_3895.
- 5-methyl-3-hydroxy-hexanoyl-ACP -> H2O + 5-methyl-trans-hex-2-enoyl-ACP in the cytosol. 5-methyl-3-hydroxy-hexanoyl-ACP hydro-lyase (EC 4.2.1.0), no gene assigned.
- NADH + H+ + 5-methyl-trans-hex-2-enoyl-ACP -> NAD + 5-methyl-hexanoyl-ACP in the cytosol. 5-methyl-trans-hex-2-enoyl-ACP:NAD+ oxidoreductase (A-specific) (EC 1.3.1.0), encoded by PST_2262 or PST_0688.
- Malonyl-acyl-carrierprotein- + 5-methyl-hexanoyl-ACP -> CO2 + ACP + 7-methyl-3-oxo-octanoyl-ACP in the cytosol. 5-methyl-hexanoyl-ACP:malonyl-[acyl-carrier-protein] C-acyltransferase (decarboxylating) (EC 2.3.1.0), encoded by PST_2842 and PST_2620.
- NADPH + H+ + 7-methyl-3-oxo-octanoyl-ACP <-> NADP + 7-methyl-3-hydroxy-octanoyl-ACP in the cytosol. 7-methyl-3-oxo-octanoyl-ACP:NADP+ oxidoreductase (EC 1.1.1.0), encoded by PST_2622 or PST_3149 or PST_2000 or PST_3895.
- 7-methyl-3-hydroxy-octanoyl-ACP -> H2O + 7-methyl-trans-oct-2-enoyl-ACP in the cytosol. 7-methyl-3-hydroxy-octanoyl-ACP hydro-lyase (EC 4.2.1.0), no gene assigned.
- NADH + H+ + 7-methyl-trans-oct-2-enoyl-ACP -> NAD + 7-methyl-octanoyl-ACP in the cytosol. 7-methyl-trans-oct-2-enoyl-ACP:NAD+ oxidoreductase (A-specific) (EC 1.3.1.0), encoded by PST_2262 or PST_0688.
- Malonyl-acyl-carrierprotein- + 7-methyl-octanoyl-ACP -> CO2 + ACP + 9-methyl-3-oxo-decanoyl-ACP in the cytosol. 7-methyl-octanoyl-ACP:malonyl-[acyl-carrier-protein] C-acyltransferase (decarboxylating) (EC 2.3.1.0), encoded by PST_2842 and PST_2620.
- NADPH + H+ + 9-methyl-3-oxo-decanoyl-ACP <-> NADP + 9-methyl-3-hydroxy-decanoyl-ACP in the cytosol. 9-methyl-3-oxo-decanoyl-ACP:NADP+ oxidoreductase (EC 1.1.1.0), encoded by PST_2622 or PST_3149 or PST_2000 or PST_3895.
- 9-methyl-3-hydroxy-decanoyl-ACP -> H2O + 9-methyl-trans-dec-2-enoyl-ACP in the cytosol. 9-methyl-3-hydroxy-decanoyl-ACP hydro-lyase (EC 4.2.1.0), no gene assigned.
- NADH + H+ + 9-methyl-trans-dec-2-enoyl-ACP -> NAD + 9-methyl-decanoyl-ACP in the cytosol. 9-methyl-trans-dec-2-enoyl-ACP:NAD+ oxidoreductase (A-specific) (EC 1.3.1.0), encoded by PST_2262 or PST_0688.
- Malonyl-acyl-carrierprotein- + 9-methyl-decanoyl-ACP -> CO2 + ACP + 11-methyl-3-oxo-dodecanoyl-ACP in the cytosol. 9-methyl-decanoyl-ACP:malonyl-[acyl-carrier-protein] C-acyltransferase (decarboxylating) (EC 2.3.1.0), encoded by PST_2842 and PST_2620.
- NADPH + H+ + 11-methyl-3-oxo-dodecanoyl-ACP <-> NADP + 11-methyl-3-hydroxy-dodecanoyl-ACP in the cytosol. 11-methyl-3-oxo-dodecanoyl-ACP:NADP+ oxidoreductase (EC 1.1.1.0), encoded by PST_2622 or PST_3149 or PST_2000 or PST_3895.
- 11-methyl-3-hydroxy-dodecanoyl-ACP -> H2O + 11-methyl-trans-dodec-2-enoyl-ACP in the cytosol. 11-methyl-3-hydroxy-dodecanoyl-ACP hydro-lyase (EC 4.2.1.0), no gene assigned.
- NADH + H+ + 11-methyl-trans-dodec-2-enoyl-ACP -> NAD + 11-methyl-dodecanoyl-ACP in the cytosol. 11-methyl-trans-dodec-2-enoyl-ACP:NAD+ oxidoreductase (A-specific) (EC 1.3.1.0), encoded by PST_2262 or PST_0688.
- Malonyl-acyl-carrierprotein- + 11-methyl-dodecanoyl-ACP -> CO2 + ACP + 13-methyl-3-oxo-tetra-decanoyl-ACP in the cytosol. 11-methyl-dodecanoyl-ACP:malonyl-[acyl-carrier-protein] C-acyltransferase (decarboxylating) (EC 2.3.1.0), encoded by PST_2842 and PST_2620.
- NADPH + H+ + 13-methyl-3-oxo-tetra-decanoyl-ACP <-> NADP + 13-methyl-3-hydroxy-tetra-decanoyl-ACP in the cytosol. 13-methyl-3-oxo-tetra-decanoyl-ACP:NADP+ oxidoreductase (EC 1.1.1.0), encoded by PST_2622 or PST_3149 or PST_2000 or PST_3895.
- 13-methyl-3-hydroxy-tetra-decanoyl-ACP -> H2O + 13-methyl-trans-tetra-dec-2-enoyl-ACP in the cytosol. 13-methyl-3-hydroxy-tetra-decanoyl-ACP hydro-lyase (EC 4.2.1.0), no gene assigned.
- NADH + H+ + 13-methyl-trans-tetra-dec-2-enoyl-ACP -> NAD + 13-methyl-tetra-decanoyl-ACP in the cytosol. 13-methyl-trans-tetra-dec-2-enoyl-ACP:NAD+ oxidoreductase (A-specific) (EC 1.3.1.0), encoded by PST_2262 or PST_0688.
- H+ + Malonyl-acyl-carrierprotein- + 13-methyl-tetra-decanoyl-ACP -> CO2 + ACP + 15-methyl-3-oxo-hexa-decanoyl-ACP in the cytosol. 13-methyl-tetra-decanoyl-ACP:malonyl-[acyl-carrier-protein] C-acyltransferase (decarboxylating) (EC 2.3.1.0), encoded by PST_2842 and PST_2620.
- NADPH + H+ + 15-methyl-3-oxo-hexa-decanoyl-ACP <-> NADP + 15-methyl-3-hydroxy-hexa-decanoyl-ACP in the cytosol. 15-methyl-3-oxo-hexa-decanoyl-ACP:NADP+ oxidoreductase (EC 1.1.1.0), encoded by PST_2622 or PST_3149 or PST_2000 or PST_3895.
- 15-methyl-3-hydroxy-hexa-decanoyl-ACP -> H2O + 15-methyl-trans-hexa-dec-2-enoyl-ACP in the cytosol. 15-methyl-3-hydroxy-hexa-decanoyl-ACP hydro-lyase (EC 4.2.1.0), no gene assigned.
- NADH + H+ + 15-methyl-trans-hexa-dec-2-enoyl-ACP -> NAD + 15-methyl-hexa-decanoyl-ACP in the cytosol. 15-methyl-trans-hexa-dec-2-enoyl-ACP:NAD+ oxidoreductase (A-specific) (EC 1.3.1.0), encoded by PST_2262 or PST_0688.
- NADPH + H+ + 4-methyl-3-oxo-pentanoyl-ACP <-> NADP + 4-methyl-3-hydroxy-pentanoyl-ACP in the cytosol. 4-methyl-3-oxo-pentanoyl-ACP:NADP+ oxidoreductase (EC 1.1.1.0), encoded by PST_2622 or PST_3149 or PST_2000 or PST_3895.
- cis9_hexadecenoyl_acp + NADH + NADPH + 3 H+ + Malonyl-acyl-carrierprotein- -> cis11_octadecenoyl_acp + H2O + NAD + NADP + CO2 + ACP in the cytosol. Cis11_oct_syn, encoded by (PST_0688 or PST_2262) and PST_2622.
- 50 Glycerol-3-phosphate + CDPdiacylglycerol (Saureus) -> 50 CMP + 50 H+ + Phosphatidylglycerol in the cytosol. Phosphatidylglycerol synthase (Saureus), encoded by PST_2087.
- 2 Phosphatidylglycerol -> 50 Glycerol + Cardiolipin in the cytosol. Car_syn, encoded by PST_2150.
- 0.169975 ATP + 0.00215 NAD + 5e-05 NADH + 0.0004 NADPH + 0.00013 NADP + 6e-06 CoA + 1e-05 FAD + 5e-05 Acetyl-CoA + 0.25 L-Glutamate + 0.003 UDP-glucose + 1e-06 Heme + 0.496 Glycine + 0.499 L-Alanine + 0.203 GTP + 0.431 L-Lysine + 0.245 L-Aspartate + 0.121 L-Arginine + 0.126 CTP + 0.25 L-Glutamine + 0.29 L-Serine + 0.116 L-Methionine + 0.136 UTP + 0.054 L-Tryptophan + 0.199 L-Phenylalanine + 0.138 L-Tyrosine + 3e-06 Succinyl-CoA + 0.087 L-Cysteine + 0.428 L-Leucine + 0.01814 dATP + 0.035 Putrescine + 0.145 L-Histidine + 0.541 L-Proline + 0.245 L-Asparagine + 0.154 Glycogen + 0.42 L-Valine + 0.436 L-Threonine + 0.000223 10-Formyltetrahydrofolate + 0.0254 dGTP + 0.0089 Spermidine + 0.213 L-Isoleucine + 0.000223 5-Methyltetrahydrofolate + 0.0254 dCTP + 0.01814 TTP + 0.000142 Phosphatidylglycerol + 0.000216 Cardiolipin + 0.000701 core oligosaccharide lipid A + 0.00276 Peptidoglycan polymer (n subunits) + 0.00192 Phosphatidylethanolamine (Saureus) + 4.3e-05 phosphatidylserine (Saureus) -> biomass + 5.604 H2O + 0.08708 Phosphate + 0.634975 PPi in the cytosol. biomass0, no gene assigned.
- ATP + N-Acetyl-D-glucosamine -> ADP + N-Acetyl-D-glucosamine1-phosphate + H+ in the cytosol. ATP:N-acetyl-D-glucosamine 1-phosphotransferase (EC 2.7.1.162), encoded by PST_0730.
- Isopentenyldiphosphate + all-trans-Heptaprenyl diphosphate -> PPi + Farnesylfarnesylgeraniol + H+ in the cytosol. rxn12008 (EC 2.5.1.-), encoded by PST_3705 or PST_0955 or PST_3877.
- H2O + H+ + met-L-ala-L <-> L-Alanine + L-Methionine in the cytosol. aminopeptidase, encoded by PST_1536 or PST_3058 or PST_2415.
- H2O + ala-L-Thr-L <-> L-Alanine + L-Threonine in the cytosol. aminopeptidase, encoded by PST_2415 or PST_1536 or PST_3058.
- H2O + ala-L-glu-L <-> L-Glutamate + L-Alanine in the cytosol. aminopeptidase, encoded by PST_2415 or PST_1536 or PST_3058.
- L-Glutamate + H+ + L-3-Cyanoalanine -> H2O + CO2 + gamma-Glutamyl-3-aminopropiononitrile in the cytosol. (5-Glutamyl)-peptide:amino-acid 5-glutamyltransferase (EC 2.3.2.2), encoded by PST_4004 or PST_2869.
- 2-Oxoglutarate + 4-Hydroxy-L-glutamate <-> L-Glutamate + 4-Hydroxy-2-oxoglutarate in the cytosol. 4-Hydroxy-L-glutamate:2-oxoglutarate aminotransferase (EC 2.6.1.23), encoded by PST_3743 or PST_2599 or PST_2335 or PST_2731 or PST_3564.
- ATP + L-Glutamate + 10-Formyltetrahydrofolate -> ADP + Phosphate + H+ + 10-Formyl-THF-L-glutamate in the cytosol. 10-Formyltetrahydrofolate:L-glutamate ligase (ADP-forming) (EC 6.3.2.12, 6.3.2.17), encoded by PST_1781.
- 10412 H2O + 6730 ATP + 496 Glycine + 1370 L-Alanine + 10162 GTP + 431 L-Lysine + 250 L-Aspartate + 121 L-Arginine + 500 L-Glutamine + 290 L-Serine + 116 L-Methionine + 54 L-Tryptophan + 199 L-Phenylalanine + 138 L-Tyrosine + 87 L-Cysteine + 428 L-Leucine + 145 L-Histidine + 541 L-Proline + 420 L-Valine + 436 L-Threonine + 14 10-Formyltetrahydrofolate + 213 L-Isoleucine -> Protein + 250 ADP + 10412 Phosphate + 6480 PPi + 6480 AMP + 10162 GDP + 14 Formate + 15493 H+ + 14 Tetrahydrofolate in the cytosol. Protein biosynthesis, encoded by PST_3030 and PST_2754 and PST_2289 and PST_2052 and PST_2369 and PST_0009 and PST_2365 and PST_0964 and PST_1369 and PST_2447 and PST_3061 and PST_1013 and PST_2053 and PST_2819 and PST_3630 and PST_2364 and PST_0547 and PST_2813 and PST_1012 and PST_1374 and PST_3768 and PST_1014 and PST_0758 and PST_0010.
- H2O + L-alanylglycine <-> Glycine + L-Alanine in the cytosol. aminopeptidase (EC 3.4.13.18), encoded by PST_2415 or PST_1536 or PST_3058.
- H2O + Gly-Cys <-> Glycine + L-Cysteine in the cytosol. Gly-Cys aminopeptidase (EC 3.4.11.2), encoded by PST_2415 or PST_1536 or PST_3058.
- H2O + gly-asn-L <-> Glycine + L-Asparagine in the cytosol. aminopeptidase, encoded by PST_2415 or PST_1536 or PST_3058.
- H2O + Gly-Gln <-> Glycine + L-Glutamine in the cytosol. aminopeptidase (EC 3.4.13.18), encoded by PST_2415 or PST_1536 or PST_3058.
- H2O + Gly-Tyr <-> Glycine + L-Tyrosine in the cytosol. Gly-Try aminopeptidase (EC 3.4.11.2), encoded by PST_2415 or PST_1536 or PST_3058.
- H2O + Gly-Met <-> Glycine + L-Methionine in the cytosol. aminopeptidase (EC 3.4.13.18), encoded by PST_2415 or PST_1536 or PST_3058.
- H2O + Ala-Gln <-> L-Alanine + L-Glutamine in the cytosol. aminopeptidase (EC 3.4.13.18), encoded by PST_2415 or PST_1536 or PST_3058.
- H2O + ala-L-asp-L <-> L-Alanine + L-Aspartate in the cytosol. aminopeptidase (EC 3.4.13.18), encoded by PST_2415 or PST_1536 or PST_3058.
- H2O + Ala-His <-> L-Alanine + L-Histidine in the cytosol. aminopeptidase (EC 3.4.13.18), encoded by PST_2415 or PST_1536 or PST_3058.
- IscS_sulfur_acceptor_protein + L-Cysteine -> IscS_with_bound_sulfur + L-Alanine in the cytosol. ADD_TPP4, no gene assigned.
- IscS_with_bound_sulfur + ATP + NADPH + 1-deoxy-D-xylulose5-phosphate + Iminoglycine -> H+ + IscS_sulfur_acceptor_protein + 2 H2O + NADP + CO2 + PPi + AMP + 4-Methyl-5--2-phosphoethyl-thiazole in the cytosol. ADD_TPP3, no gene assigned.
- NADH + H+ + 10-methyl-trans-undec-2-enoyl-ACP -> NAD + 10-methyl-undecanoyl-ACP in the cytosol. 10-methyl-trans-undec-2-enoyl-ACP:NAD+ oxidoreductase (A-specific) (EC 1.3.1.0), encoded by PST_2262 or PST_0688.
- Malonyl-acyl-carrierprotein- + 10-methyl-undecanoyl-ACP -> CO2 + ACP + 12-methyl-3-oxo-tridecanoyl-ACP in the cytosol. 10-methyl-undecanoyl-ACP:malonyl-[acyl-carrier-protein] C-acyltransferase (decarboxylating) (EC 2.3.1.0), encoded by PST_2842 and PST_2620.
- NADPH + H+ + 12-methyl-3-oxo-tridecanoyl-ACP <-> NADP + 12-methyl-3-hydroxy-tridecanoyl-ACP in the cytosol. 12-methyl-3-oxo-tridecanoyl-ACP:NADP+ oxidoreductase (EC 1.1.1.0), encoded by PST_2622 or PST_3149 or PST_2000 or PST_3895.
- ATP + H2CO3 + AIR -> ADP + Phosphate + H+ + 5'-Phosphoribosyl-4-carboxy-5-aminoimidazole in the cytosol. NCAIR synthetase and NCAIR mutase, encoded by PST_0202 and PST_0203.
- H+ + hexadecanoyl-acp + Malonyl-acyl-carrierprotein- -> CO2 + ACP + 3-Oxooctodecanoyl-ACP in the cytosol. 3-Oxooctodecanoyl-ACP:malonyl-[acyl-carrier-protein] C-acyltransferase (decarboxylating) (EC 2.3.1.0), encoded by PST_2842 and PST_2620.
- NADPH + H+ + 3-Oxooctodecanoyl-ACP <-> NADP + 3-Hydroxyoctodecanoyl-ACP in the cytosol. 3-Hydroxyoctodecanoyl-ACP:NADP+ oxidoreductase (EC 1.1.1.0), encoded by PST_2622 or PST_3149 or PST_2000 or PST_3895.
- Undecaprenyl-diphospho-N-acetylmuramoyl--N-acetylglucosamine-L-ala-D-glu-meso-2-6-diaminopimeloyl-D-ala-D-ala <-> Bactoprenyl diphosphate + Peptidoglycan polymer (n subunits) in the cytosol. Peptidoglycan subunit synthesis, encoded by PST_0551 or PST_3262.
- ATP + CoA + fa3 -> PPi + AMP + fa3coa in the cytosol. FACOAL150(ISO) (EC 6.2.1.3), encoded by PST_0910 or PST_3211 or PST_0604 or PST_2960 or PST_0199 or PST_0623 or PST_0106 or PST_2961.
- NADH + H+ + trans-Octodec-2-enoyl-ACP -> NAD + Octodecanoyl-ACP in the cytosol. trans-Octodec-2-enoyl-ACP:NAD+ oxidoreductase (A-specific) (EC 1.3.1.0), encoded by PST_2262 or PST_0688.
- NADP + Protein dithiol <-> NADPH + H+ + Protein disulfide in the cytosol. NADPH:protein-disulfide oxidoreductase (EC 1.8.1.8), encoded by PST_3271 or PST_2708 or PST_3384.
- ALCTT <-> 2-Oxo-3-hydroxyisovalerate in the cytosol. 2-Acetolactate methylmutase (EC 5.4.99.3), encoded by PST_3256.
- O2 + 2-Octaprenyl-6-methoxyphenol -> H2O + 2-Octaprenyl-6-methoxy-1,4-benzoquinone in the cytosol. 2-octaprenyl-6-methoxyphenol hydroxylase, encoded by PST_4069.
- Palmitoyl-CoA + 1-hexadecanoyl-sn-glycerol 3-phosphate -> CoA + 1,2-dihexadecanoyl-sn-glycerol 3-phosphate in the cytosol. palmitoyl-1-acylglycerol-3-phosphate O-acyltransferase (EC 2.3.1.51), encoded by PST_1141 or PST_0007 or PST_2774.
- H2O + Cyanate -> Carbamate in the cytosol. carbamate hydro-lyase (EC 4.2.1.104), encoded by PST_3566.
- ATP + CoA + fa6 -> PPi + AMP + fa6coa in the cytosol. FACOAL160(ISO) (EC 6.2.1.3), encoded by PST_0910 or PST_3211 or PST_0604 or PST_2960 or PST_0199 or PST_0623 or PST_0106 or PST_2961.
- NADH + H+ + 12-methyl-trans-tridec-2-enoyl-ACP -> NAD + 12-methyl-tridecanoyl-ACP in the cytosol. 12-methyl-trans-tridec-2-enoyl-ACP:NAD+ oxidoreductase (A-specific) (EC 1.3.1.0), encoded by PST_2262 or PST_0688.
- H+ + Malonyl-acyl-carrierprotein- + 12-methyl-tridecanoyl-ACP -> CO2 + ACP + 14-methyl-3-oxo-pentadecanoyl-ACP in the cytosol. 12-methyl-tridecanoyl-ACP:malonyl-[acyl-carrier-protein] C-acyltransferase (decarboxylating) (EC 2.3.1.0), encoded by PST_2842 and PST_2620.
- NADPH + H+ + 14-methyl-3-oxo-pentadecanoyl-ACP <-> NADP + 14-methyl-3-hydroxy-pentadecanoyl-ACP in the cytosol. 14-methyl-3-oxo-pentadecanoyl-ACP:NADP+ oxidoreductase (EC 1.1.1.0), encoded by PST_2622 or PST_3149 or PST_2000 or PST_3895.
- ATP + CoA + fa11 -> PPi + AMP + fa11coa in the cytosol. FACOAL170(ISO) (EC 6.2.1.3), encoded by PST_0910 or PST_3211 or PST_0604 or PST_2960 or PST_0199 or PST_0623 or PST_0106 or PST_2961.
- NADH + H+ + (2E)-Dodecenoyl-CoA -> NAD + Lauroyl-CoA in the cytosol. acyl-CoA dehydrogenase (dodecanoyl-CoA), encoded by PST_1640.
- NADH + H+ + 4-methyl-trans-pent-2-enoyl-ACP -> NAD + 4-methyl-pentanoyl-ACP in the cytosol. 4-methyl-trans-pent-2-enoyl-ACP:NAD+ oxidoreductase (A-specific) (EC 1.3.1.0), encoded by PST_2262 or PST_0688.
- Malonyl-acyl-carrierprotein- + 4-methyl-pentanoyl-ACP -> CO2 + ACP + 6-methyl-3-oxo-heptanoyl-ACP in the cytosol. 4-methyl-pentanoyl-ACP:malonyl-[acyl-carrier-protein] C-acyltransferase (decarboxylating) (EC 2.3.1.0), encoded by PST_2842 and PST_2620.
- NADPH + H+ + 6-methyl-3-oxo-heptanoyl-ACP <-> NADP + 6-methyl-3-hydroxy-heptanoyl-ACP in the cytosol. 6-methyl-3-oxo-heptanoyl-ACP:NADP+ oxidoreductase (EC 1.1.1.0), encoded by PST_2622 or PST_3149 or PST_2000 or PST_3895.
- ATP + CoA + fa1 -> PPi + AMP + fa1coa in the cytosol. FACOAL140(ISO) (EC 6.2.1.3), encoded by PST_0910 or PST_3211 or PST_0604 or PST_2960 or PST_0199 or PST_0623 or PST_0106 or PST_2961.
- NADH + H+ + 6-methyl-trans-hept-2-enoyl-ACP -> NAD + 6-methyl-heptanoyl-ACP in the cytosol. 6-methyl-trans-hept-2-enoyl-ACP:NAD+ oxidoreductase (A-specific) (EC 1.3.1.0), encoded by PST_2262 or PST_0688.
- Malonyl-acyl-carrierprotein- + 6-methyl-heptanoyl-ACP -> CO2 + ACP + 8-methyl-3-oxo-nonanoyl-ACP in the cytosol. 6-methyl-heptanoyl-ACP:malonyl-[acyl-carrier-protein] C-acyltransferase (decarboxylating) (EC 2.3.1.0), encoded by PST_2842 and PST_2620.
- NADPH + H+ + 8-methyl-3-oxo-nonanoyl-ACP <-> NADP + 8-methyl-3-hydroxy-nonanoyl-ACP in the cytosol. 8-methyl-3-oxo-nonanoyl-ACP:NADP+ oxidoreductase (EC 1.1.1.0), encoded by PST_2622 or PST_3149 or PST_2000 or PST_3895.
- ATP + CoA + fa4 -> PPi + AMP + fa4coa in the cytosol. FACOAL150(anteiso) (EC 6.2.1.3), encoded by PST_0910 or PST_3211 or PST_0604 or PST_2960 or PST_0199 or PST_0623 or PST_0106 or PST_2961.
- ATP + CoA + fa12 -> PPi + AMP + fa12coa in the cytosol. FACOAL170(anteiso) (EC 6.2.1.3), encoded by PST_0910 or PST_3211 or PST_0604 or PST_2960 or PST_0199 or PST_0623 or PST_0106 or PST_2961.
- Phosphate + Glycogen <-> Glucose-1-phosphate in the cytosol. cpd00155 phosphorylase, encoded by PST_0323 or PST_1929.
- ADP + Glucose-1-phosphate <-> Phosphate + ADPglucose in the cytosol. ADP:alpha-D-aldose-1-phosphate adenylyltransferase (EC 2.7.7.36), no gene assigned.
- H2O + gly-pro-L -> Glycine + L-Proline in the cytosol. aminopeptidase, encoded by PST_2415 or PST_1536 or PST_3058.
- H2O + Ala-Leu -> L-Alanine + L-Leucine in the cytosol. aminopeptidase (EC 3.4.13.18), encoded by PST_2415 or PST_1536 or PST_3058.
- O2 + L-Phenylalanine + Tetrahydrobiopterin -> L-Tyrosine + 4a-Hydroxytetrahydrobiopterin in the cytosol. L-phenylalanine,tetrahydrobiopterin:oxygen (EC 1.14.16.1), encoded by PST_3562.
- 4a-Hydroxytetrahydrobiopterin <-> H2O + Dihydrobiopterin in the cytosol. 4a-hydroxytetrahydrobiopterin hydro-lyase (EC 4.2.1.96), encoded by PST_3563.
- NADH + H+ + 8-methyl-trans-non-2-enoyl-ACP -> NAD + 8-methyl-nonanoyl-ACP in the cytosol. 8-methyl-trans-non-2-enoyl-ACP:NAD+ oxidoreductase (A-specific) (EC 1.3.1.0), encoded by PST_2262 or PST_0688.
- Malonyl-acyl-carrierprotein- + 8-methyl-nonanoyl-ACP -> CO2 + ACP + 10-methyl-3-oxo-undecanoyl-ACP in the cytosol. 8-methyl-nonanoyl-ACP:malonyl-[acyl-carrier-protein] C-acyltransferase (decarboxylating) (EC 2.3.1.0), encoded by PST_2842 and PST_2620.
- NADPH + H+ + 10-methyl-3-oxo-undecanoyl-ACP <-> NADP + 10-methyl-3-hydroxy-undecanoyl-ACP in the cytosol. 10-methyl-3-oxo-undecanoyl-ACP:NADP+ oxidoreductase (EC 1.1.1.0), encoded by PST_2622 or PST_3149 or PST_2000 or PST_3895.
- H+ + Malonate -> CO2 + Acetate in the cytosol. malonate decarboxylase (EC 4.1.1.88, 4.1.1.89), encoded by PST_4119 and PST_4115 and PST_4117 and PST_4118 and PST_4120 and PST_4114 and PST_4116.
- NADH + H+ + 14-methyl-trans-pentadec-2-enoyl-ACP -> NAD + 14-methyl-pentadecanoyl-ACP in the cytosol. 14-methyl-trans-pentadec-2-enoyl-ACP:NAD+ oxidoreductase (A-specific) (EC 1.3.1.0), encoded by PST_2262 or PST_0688.
- H2O + 5-Hydroxyisourate -> CO2 + (R)-Allantoin in the cytosol. rxn04132, no gene assigned.
- H2O + 5-Hydroxyisourate -> CO2 + Allantoin in the cytosol. rxn04133, no gene assigned.
- H2O + 3-O-alpha-D-Glucopyranosyl-D-fructose -> D-Glucose + D-Fructose in the cytosol. ADD_Tur3, no gene assigned.
- H2O + alpha-D-galactoside galactohydrolase; Melibiose -> D-Glucose + D-Gal in the cytosol. R01101, no gene assigned.
- D-Gal -> alpha-D-Galactose in the cytosol. R10619, no gene assigned.
- NAD + D-Fucose -> D Fucono σ lactone + NADH + H+ in the cytosol. ADD_D_Fuc3, no gene assigned.
- D Fucono σ lactone + H2O -> D-Fuconate in the cytosol. ADD_D_Fuc4, no gene assigned.
- D-Fuconate -> H2O + 2-Dehydro-3-deoxy-D-fuconate in the cytosol. D-Fuconate hydro-lyase (EC 4.2.1.67), no gene assigned.
- 2-Dehydro-3-deoxy-D-fuconate -> Pyruvate + D-Lactaldehyde in the cytosol. 2-Dehydro-3-deoxy-D-fuconate glycolaldehyde (EC 4.1.2.18), no gene assigned.
- TPP + ALCTT <-> Pyruvate + 2-Hydroxyethyl-ThPP in the cytosol. 2-Acetolactate pyruvate-lyase (carboxylating) (EC 2.2.1.6), encoded by PST_3258 and PST_3257.
- 2-Oxobutyrate + 2-Hydroxyethyl-ThPP <-> TPP + 2-Aceto-2-hydroxybutanoate in the cytosol. (S)-2-Aceto-2-hydroxybutanoate pyruvate-lyase (carboxylating) (EC 2.2.1.6), encoded by PST_3258 and PST_3257.
- H2O + NAD + D-Lactaldehyde <-> NADH + 2 H+ + D-Lactate in the cytosol. R01735, no gene assigned.
- ATP + DKH -> ADP + DKHP + H+ in the cytosol. ATP:5-dehydro-2-deoxy-D-gluconate 6-phosphotransferase, no gene assigned.
- 2 H2O + ATP + 5-Oxoproline -> ADP + Phosphate + L-Glutamate + H+ in the cytosol. R00251, encoded by PST_2761.
- H2O + NAD + 4-Oxobutanoate -> NADH + Succinate + 2 H+ in the cytosol. R00713, encoded by PST_0096 and PST_0740.
- H2O + NADP + 2,5-Dioxopentanoate <-> NADPH + 2-Oxoglutarate + 2 H+ in the cytosol. R00264, no gene assigned.
- Glucuronate <-> D-Glucuronic acid in the cytosol. ADD_D_Glucopyranuronate3, no gene assigned.
- NADPH + H+ + D-Glucuronic acid <-> NADP + Gulonate in the cytosol. R01481, no gene assigned.
- 2 Cytochrome c3+ + 2 H2S2O3 -> 2 Cytochrome c2+ + Tetrathionate + 2 H+ in the cytosol. Thiosulfate:ferricytochrome-c oxidoreductase, encoded by PST_3693 or PST_3694 or PST_3695 or PST_2843.
- O2 + 4 H+ + 4 Cytochrome c2+ -> 2 H2O + 4 Cytochrome c3+ in the cytosol. Ferrocytochrome-c:oxygen oxidoreductase (EC 1.7.2.1, 1.9.3.1), encoded by PST_1841 or PST_1837 or PST_1851 or PST_4163 or PST_1850 or PST_4164 or PST_1839 or PST_1842 or PST_1838 or PST_1840 or PST_1843 or PST_3541 or PST_4166.
- H2O2 + trdrd -> 2 H2O + trdox in the cytosol. hydrogen peroxide reductase (thioredoxin) (EC 1.11.1.16), encoded by PST_1686 or PST_0567.
- H2O + trdox + Peptide-L-methionine <-> trdrd + Peptide-L-methionine (R)-S-oxide in the cytosol. peptide-methionine:thioredoxin-disulfide S-oxidoreductase (EC 1.8.4.12), encoded by PST_2536.
- S-Adenosyl-L-methionine + Tetrahydropteroyltri-L-glutamate -> S-Adenosyl-homocysteine + H+ + 5-Methyltetrahydropteroyltri-L-glutamate in the cytosol. Methyltransferase (EC 2.1.1.-), encoded by PST_2850 or PST_0156.
- S-Adenosyl-homocysteine + H+ + Menaquinone 7 -> S-Adenosyl-L-methionine + 2dmmq7 in the cytosol. S-adenosylmethione:2-demthylmenaquinone methyltransferase (menaquinone 7), no gene assigned.